Tryptophan synthesis in Rubrobacter xylanophilus DSM 9941
Subsystem of Rubrobacter xylanophilus DSM 9941 SEED model (ModelSEED/ProjectNotebooks), a genome-scale metabolic model of Rubrobacter xylanophilus DSM 9941. It holds 9 reactions and 8 genes.

reaction | equation | compartment | EC | gene rule | PMID
rxn00727: Chorismate pyruvate-lyase (amino-accepting) | L-Glutamine + Chorismate → Pyruvate + L-Glutamate + H+ + Anthranilate | cytosol | 4.1.3.27 | peg.1849 and peg.1867 | -
rxn00791: N-(5-Phospho-D-ribosyl)anthranilate:pyrophosphate | Anthranilate + PRPP → PPi + N-5-phosphoribosyl-anthranilate | cytosol | 2.4.2.18 | peg.2818 | -
rxn02508: N-(5-Phospho-beta-D-ribosyl)anthranilate ketol-isomerase | N-5-phosphoribosyl-anthranilate ⇌ 1-(2-carboxyphenylamino)-1-deoxyribulose 5-phosphate | cytosol | 5.3.1.24 | peg.1845 | -
rxn02507: 1-(2-Carboxyphenylamino)-1-deoxy-D-ribulose-5-phosphate | H+ + 1-(2-carboxyphenylamino)-1-deoxyribulose 5-phosphate → H2O + CO2 + Indoleglycerol phosphate | cytosol | 4.1.1.48 | peg.1848 | -
rxn01964: L-Serine hydro-lyase (adding indoleglycerol-phosphate) | L-Serine + Indoleglycerol phosphate ⇌ H2O + L-Tryptophan + Glyceraldehyde3-phosphate | cytosol | 4.2.1.20 | peg.1844 and peg.2816 | -
rxn00474: L-Serine hydro-lyase (adding indoleglycerol-phosphate) | L-Serine + indol ⇌ H2O + L-Tryptophan | cytosol | 4.2.1.20 | peg.1844 and peg.2816 | -
rxn01682: (1S,2R)-1-C-(indol-3-yl)glycerol 3-phosphate | Indoleglycerol phosphate ⇌ Glyceraldehyde3-phosphate + indol | cytosol | 4.1.2.8 | peg.1844 and peg.2816 | -
rxn03175: N-(5'-Phospho-D-ribosylformimino)-5-amino-1- | phosphoribosylformiminoaicar-phosphate ⇌ phosphoribulosylformimino-AICAR-phosphate | cytosol | 5.3.1.16 | peg.1015 | -
rxn00726: Chorismate pyruvate-lyase (amino-accepting) | NH3 + Chorismate → H2O + Pyruvate + H+ + Anthranilate | cytosol | 4.1.3.27 | peg.1849 and peg.1867 | -

Genes: peg.1848, peg.1844, peg.2816, peg.1849, peg.1867, peg.1015, peg.2818, peg.1845